One subsystem of ccme_p (ZOROLOLO/Chroococcidiopsis_GEM), a genome-scale metabolic model of an organism or community that the file does not name: 45 reactions and 7 genes.

1. Ethanol:NADP+ oxidoreductase, EC 1.1.1.2
   NADP + Ethanol ⇌ H+ + NADPH + Acetaldehyde  (cytosol)
   Genes: NZ_CP083761_1_1435

2. Succinyl-CoA:acetyl-CoA C-acyltransferase, EC 2.3.1.16, 2.3.1.9
   CoA + 3-Oxoadipyl-CoA → Acetyl-CoA + Succinyl-CoA  (cytosol)
   Genes: NZ_CP083761_1_3065 or NZ_CP083761_1_3509

3. Acetyl-CoA:acetyl-CoA C-acetyltransferase, EC 2.3.1.16, 2.3.1.9
   2 Acetyl-CoA ⇌ CoA + Acetoacetyl-CoA  (cytosol)
   Genes: NZ_CP083761_1_3065 or NZ_CP083761_1_3509

4. (S)-3-Hydroxybutanoyl-CoA:NAD+ oxidoreductase, EC 1.1.1.35
   NAD + (S)-3-Hydroxybutyryl-CoA ⇌ H+ + NADH + Acetoacetyl-CoA  (cytosol)
   Genes: NZ_CP083761_1_2236 or NZ_CP083761_1_3066 or NZ_CP083762_1_676

5. acetyl-CoA:propanoyl-CoA 2-C-acetyltransferase, EC 2.3.1.16, 2.3.1.9
   Acetyl-CoA + Propionyl-CoA ⇌ CoA + 2-Methylacetoacetyl-CoA  (cytosol)
   Genes: NZ_CP083761_1_3065 or NZ_CP083761_1_3509

6. butanoyl-CoA:acetyl-CoA C-butanoyltransferase, EC 2.3.1.16, 2.3.1.9
   Acetyl-CoA + Butyryl-CoA ⇌ CoA + 3-Oxohexanoyl-CoA  (cytosol)
   Genes: NZ_CP083761_1_3065 or NZ_CP083761_1_3509

7. (S)-Hydroxyhexanoyl-CoA:NAD+ oxidoreductase, EC 1.1.1.35
   NAD + (S)-Hydroxyhexanoyl-CoA ⇌ H+ + NADH + 3-Oxohexanoyl-CoA  (cytosol)
   Genes: NZ_CP083761_1_2236 or NZ_CP083761_1_3066 or NZ_CP083762_1_676

8. Octanoyl-CoA:acetyl-CoA C-acyltransferase, EC 2.3.1.16, 2.3.1.9
   Acetyl-CoA + Octanoyl-CoA ⇌ CoA + 3-Oxodecanoyl-CoA  (cytosol)
   Genes: NZ_CP083761_1_3065 or NZ_CP083761_1_3509

9. (S)-Hydroxydecanoyl-CoA:NAD+ oxidoreductase, EC 1.1.1.35
   NAD + (S)-Hydroxydecanoyl-CoA ⇌ H+ + NADH + 3-Oxodecanoyl-CoA  (cytosol)
   Genes: NZ_CP083761_1_2236 or NZ_CP083761_1_3066 or NZ_CP083762_1_676

10. myristoyl-CoA:acetylCoA C-myristoyltransferase, EC 2.3.1.16, 2.3.1.9
   Acetyl-CoA + Myristoyl-CoA ⇌ CoA + 3-Oxopalmitoyl-CoA  (cytosol)
   Genes: NZ_CP083761_1_3065 or NZ_CP083761_1_3509

11. (S)-3-Hydroxyhexadecanoyl-CoA:NAD+ oxidoreductase, EC 1.1.1.35
   NAD + (S)-3-Hydroxyhexadecanoyl-CoA ⇌ H+ + NADH + 3-Oxopalmitoyl-CoA  (cytosol)
   Genes: NZ_CP083761_1_2236 or NZ_CP083761_1_3066 or NZ_CP083762_1_676

12. Decanoyl-CoA:acetyl-CoA C-acyltransferase, EC 2.3.1.16, 2.3.1.9
   Acetyl-CoA + Decanoyl-CoA ⇌ CoA + 3-Oxododecanoyl-CoA  (cytosol)
   Genes: NZ_CP083761_1_3065 or NZ_CP083761_1_3509

13. (S)-3-Hydroxydodecanoyl-CoA:NAD+ oxidoreductase, EC 1.1.1.35
   NAD + (S)-3-Hydroxydodecanoyl-CoA ⇌ H+ + NADH + 3-Oxododecanoyl-CoA  (cytosol)
   Genes: NZ_CP083761_1_2236 or NZ_CP083761_1_3066 or NZ_CP083762_1_676

14. Hexanoyl-CoA:acetyl-CoA C-acyltransferase, EC 2.3.1.16, 2.3.1.9
   Acetyl-CoA + Hexanoyl-CoA ⇌ CoA + 3-Oxooctanoyl-CoA  (cytosol)
   Genes: NZ_CP083761_1_3065 or NZ_CP083761_1_3509

15. (S)-Hydroxyoctanoyl-CoA:NAD+ oxidoreductase, EC 1.1.1.35
   NAD + (S)-Hydroxyoctanoyl-CoA ⇌ H+ + NADH + 3-Oxooctanoyl-CoA  (cytosol)
   Genes: NZ_CP083761_1_2236 or NZ_CP083761_1_3066 or NZ_CP083762_1_676

16. rxn03796, EC 2.3.1.16, 2.3.1.9
   CoA + Benzoyl acetyl-CoA ⇌ H+ + Acetyl-CoA + Benzoyl-CoA  (cytosol)
   Genes: NZ_CP083761_1_3065 or NZ_CP083761_1_3509

17. Acyl-CoA:acetyl-CoA C-acyltransferase, EC 2.3.1.16, 2.3.1.9
   Acetyl-CoA + Acyl-CoA ⇌ CoA + 3-Oxoacyl-CoA  (cytosol)
   Genes: NZ_CP083761_1_3065 or NZ_CP083761_1_3509

18. (3S)-3-Hydroxyacyl-CoA:NAD+ oxidoreductase, EC 1.1.1.35
   NAD + (S)-3-Hydroxyacyl-CoA ⇌ H+ + NADH + 3-Oxoacyl-CoA  (cytosol)
   Genes: NZ_CP083761_1_2236 or NZ_CP083761_1_3066 or NZ_CP083762_1_676

19. Lauroyl-CoA:acetyl-CoA C-acyltransferase, EC 2.3.1.16, 2.3.1.9
   Acetyl-CoA + Lauroyl-CoA ⇌ CoA + 3-Oxotetradecanoyl-CoA  (cytosol)
   Genes: NZ_CP083761_1_3065 or NZ_CP083761_1_3509

20. (S)-3-Hydroxytetradecanoyl-CoA:NAD+ oxidoreductase, EC 1.1.1.35
   H+ + NADH + 3-Oxotetradecanoyl-CoA → NAD + (S)-3-Hydroxytetradecanoyl-CoA  (cytosol)
   Genes: NZ_CP083761_1_2236 or NZ_CP083761_1_3066 or NZ_CP083762_1_676

21. rxn07681, EC 2.3.1.16, 2.3.1.9
   Acetyl-CoA + OPC6-CoA ⇌ CoA + 3-Oxo-OPC8-CoA  (cytosol)
   Genes: NZ_CP083761_1_3065 or NZ_CP083761_1_3509

22. rxn07680, EC 1.1.1.35
   NAD + 3-Hydroxy-OPC8-CoA ⇌ H+ + NADH + 3-Oxo-OPC8-CoA  (cytosol)
   Genes: NZ_CP083761_1_2236 or NZ_CP083761_1_3066 or NZ_CP083762_1_676

23. rxn07685, EC 2.3.1.16, 2.3.1.9
   Acetyl-CoA + OPC4-CoA ⇌ CoA + 3-Oxo-OPC6-CoA  (cytosol)
   Genes: NZ_CP083761_1_3065 or NZ_CP083761_1_3509

24. rxn07684, EC 1.1.1.35
   NAD + 3-Hydroxy-OPC6-CoA ⇌ H+ + NADH + 3-Oxo-OPC6-CoA  (cytosol)
   Genes: NZ_CP083761_1_2236 or NZ_CP083761_1_3066 or NZ_CP083762_1_676

25. rxn07689, EC 2.3.1.16, 2.3.1.9
   Acetyl-CoA + (+)-7-Isojasmonic acid CoA ⇌ CoA + 3-Oxo-OPC4-CoA  (cytosol)
   Genes: NZ_CP083761_1_3065 or NZ_CP083761_1_3509

26. rxn07688, EC 1.1.1.35
   NAD + 3-Hydroxy-OPC4-CoA ⇌ H+ + NADH + 3-Oxo-OPC4-CoA  (cytosol)
   Genes: NZ_CP083761_1_2236 or NZ_CP083761_1_3066 or NZ_CP083762_1_676

27. rxn07727, EC 2.3.1.16, 2.3.1.9
   Acetyl-CoA + (4Z,7Z,10Z,13Z,16Z,19Z)-Docosahexaenoyl-CoA ⇌ CoA + (6Z,9Z,12Z,15Z,18Z,21Z)-3-Oxotetracosahexa-6,9,12,15,18,21-enoyl-CoA  (cytosol)
   Genes: NZ_CP083761_1_3065 or NZ_CP083761_1_3509

28. rxn07743, EC 2.3.1.16, 2.3.1.9
   Acetyl-CoA + (4Z,7Z,10Z,13Z,16Z)-Docosapentaenoyl-CoA ⇌ CoA + (6Z,9Z,12Z,15Z,18Z)-3-Oxotetracosapenta-6,9,12,15,18-enoyl-CoA  (cytosol)
   Genes: NZ_CP083761_1_3065 or NZ_CP083761_1_3509

29. 7-methyl-3-oxo-6-octenoyl-CoA:acetyl-CoA C-acyltransferase, EC 2.3.1.16, 2.3.1.9
   CoA + 7-Methyl-3-oxo-6-octenoyl-CoA ⇌ Acetyl-CoA + 5-Methylhex-4-enoyl-CoA  (cytosol)
   Genes: NZ_CP083761_1_3065 or NZ_CP083761_1_3509

30. 3-methylcrotonyl-CoA:acetyl-CoA C-acyltransferase, EC 2.3.1.16, 2.3.1.9
   CoA + 5-Methyl-3-oxo-4-hexenoyl-CoA ⇌ H+ + Acetyl-CoA + Dimethylacryloyl-CoA  (cytosol)
   Genes: NZ_CP083761_1_3065 or NZ_CP083761_1_3509

31. Glycerol:NADP+ oxidoreductase, EC 1.1.1.2
   NADP + Glycerol ⇌ H+ + NADPH + D-Glyceraldehyde  (cytosol)
   Genes: NZ_CP083761_1_1320 or NZ_CP083761_1_1435

32. (R)-Mevalonate:NADP+ oxidoreductase, EC 1.1.1.2
   NADPH + Mevaldate → NADP + Mevalonic acid  (cytosol)
   Genes: NZ_CP083761_1_1435

33. indole-3-ethanol:NADP+ oxidoreductase, EC 1.1.1.2
   NADP + Tryptophol ⇌ H+ + NADPH + Indoleacetaldehyde  (cytosol)
   Genes: NZ_CP083761_1_1435

34. rxn02528, EC 1.1.1.2
   H+ + NADPH + Butanal ⇌ NADP + n-Butanol  (cytosol)
   Genes: NZ_CP083761_1_1435

35. 3alpha,7alpha,24-trihydroxy-5beta-cholestanoyl-CoA:NAD+ oxidoreductase, EC 1.1.1.35
   NAD + 3alpha,7alpha,24-Trihydroxy-5beta-cholestanoyl-CoA ⇌ H+ + NADH + 3alpha,7alpha-Dihydroxy-5beta-24-oxocholestanoyl-CoA  (cytosol)
   Genes: NZ_CP083761_1_2236 or NZ_CP083761_1_3066 or NZ_CP083762_1_676

36. acetyl-CoA C-acyltransferase, putative / 3-ketoacyl-CoA thiolase, putative, EC 2.3.1.16, 2.3.1.9
   CoA + 3alpha,7alpha-Dihydroxy-5beta-24-oxocholestanoyl-CoA → Propionyl-CoA + Chenodeoxyglycocholoyl-CoA  (cytosol)
   Genes: NZ_CP083761_1_3065 or NZ_CP083761_1_3509

37. 3alpha,7alpha,12alpha,24-tetrahydroxy-5beta-cholestanoyl-CoA:NAD+ oxidoreductase, EC 1.1.1.35
   NAD + 3alpha,7alpha,12alpha,24-Tetrahydroxy-5beta-cholestanoyl-CoA ⇌ H+ + NADH + 3alpha,7alpha,12alpha-Trihydroxy-5beta-24-oxocholestanoyl-CoA  (cytosol)
   Genes: NZ_CP083761_1_2236 or NZ_CP083761_1_3066 or NZ_CP083762_1_676

38. 3alpha,7alpha,12alpha,24-tetrahydroxy-5beta-cholestanoyl-CoA:NAD+ oxidoreductase, EC 1.1.1.35
   NAD + (24R,25R)-3alpha,7alpha,12alpha,24-Tetrahydroxy-5beta-cholestan-26- oyl-CoA ⇌ H+ + NADH + 3alpha,7alpha,12alpha-Trihydroxy-5beta-24-oxocholestanoyl-CoA  (cytosol)
   Genes: NZ_CP083761_1_2236 or NZ_CP083761_1_3066 or NZ_CP083762_1_676

39. 6-Hydroxyhexanoate:NADP+ oxidoreductase, EC 1.1.1.2
   NADP + 6-Hydroxyhexanoate ⇌ H+ + NADPH + 6-Oxohexanoate  (cytosol)
   Genes: NZ_CP083761_1_1435

40. (3S)-3-Hydroxyacyl-CoA:NAD+ oxidoreductase, EC 1.1.1.35
   NAD + (Hydroxymethylphenyl)succinyl-CoA ⇌ H+ + NADH + Benzoylsuccinyl-CoA  (cytosol)
   Genes: NZ_CP083761_1_2236 or NZ_CP083761_1_3066 or NZ_CP083762_1_676

41. (S)-3-hydroxyacyl-CoA:NAD+ oxidoreductase, EC 1.1.1.35
   H+ + NADH + 3-Oxoadipyl-CoA → NAD + (3S)-3-Hydroxyadipyl-CoA  (cytosol)
   Genes: NZ_CP083761_1_2236 or NZ_CP083761_1_3066 or NZ_CP083762_1_676

42. 3-hydroxy-5-methylhex-4-enoyl-CoA:NAD+ oxidoreductase, EC 1.1.1.35
   NAD + 3-Hydroxy-5-methylhex-4-enoyl-CoA ⇌ H+ + NADH + 5-Methyl-3-oxo-4-hexenoyl-CoA  (cytosol)
   Genes: NZ_CP083761_1_2236 or NZ_CP083761_1_3066 or NZ_CP083762_1_676

43. 3-hydroxyacyl-CoA dehydrogenase (3-oxooctadecanoyl-CoA), EC 1.1.1.35
   NAD + (S)-3-Hydroxyoctadecanoyl-CoA → H+ + NADH + 3-Oxostearoyl-CoA  (cytosol)
   Genes: NZ_CP083761_1_2236 or NZ_CP083761_1_3066 or NZ_CP083762_1_676

44. 3-ketoacyl-CoA thiolase, EC 2.3.1.16, 2.3.1.9
   CoA + 3-Oxostearoyl-CoA → H+ + Acetyl-CoA + Palmitoyl-CoA  (cytosol)
   Genes: NZ_CP083761_1_3065 or NZ_CP083761_1_3509

45. 3-Hydroxy-2-methylpropanoate:NAD+ oxidoreductase, EC 1.1.1.35
   NAD + (2R)-3-hydroxy-2-methylpropanoate ⇌ H+ + NADH + (2S)-2-methyl-3-oxopropanoate  (cytosol)
   Genes: NZ_CP083761_1_2236 or NZ_CP083761_1_3066 or NZ_CP083762_1_676

Genes: NZ_CP083761_1_3065, NZ_CP083761_1_3509, NZ_CP083761_1_1435, NZ_CP083761_1_1320, NZ_CP083761_1_2236, NZ_CP083761_1_3066, NZ_CP083762_1_676

Subsystem: pyruvate fermentation to butanol I